AGORA2 Escherichia coli HM26: Flavonoid, isoflavonoid, and polyphenol metabolism
Organism: Escherichia coli HM26
24 reactions and 22 genes.

reaction | equation | compartment | EC | gene rule | PMID
S-Adenosyl-L-methionine:zymosterol C-methyltransferase | S-Adenosyl-L-methionine + zymosterol ⇌ S-Adenosyl-L-homocysteine + Fecosterol + proton | cytosol | - | HM26_RS20210 or WP_000816232.1 | -
S-Adenosyl-L-methionine: Cycloartenol Methyltransferase | S-Adenosyl-L-methionine + Cycloartenol ⇌ 24-Methylenecycloartanol + S-Adenosyl-L-homocysteine + proton | cytosol | - | HM26_RS20210 or WP_000816232.1 | -
S-Adenosyl-L-methionine:cytochrome-c-L-lysine N6-methyltransferase | Protein N6,N6-dimethyl-L-lysine + S-Adenosyl-L-methionine ⇌ Protein N6,N6,N6-trimethyl-L-lysine + S-Adenosyl-L-homocysteine | cytosol | - | HM26_RS04905 | -
S-Adenosyl-L-methionine:calmodulin-L-lysine N6-methyltransferase | S-Adenosyl-L-methionine + Calmodulin L-lysine ⇌ S-Adenosyl-L-homocysteine + Calmodulin N6-methyl-L-lysine + proton | cytosol | - | HM26_RS04905 | -
S-adenosyl-L-methionine:16-methoxy-2,3-dihydro-3-hydroxytabersonine N-methyltransferase | 16-Methoxy-2,3-dihydro-3-hydroxytabersonine + S-Adenosyl-L-methionine ⇌ S-Adenosyl-L-homocysteine + Deacetoxyvindoline + proton | cytosol | - | WP_001550617.1 or HM26_RS01720 | -
S-Adenosyl-L-methionine:5,7,4-trihydroxyflavone 4-O-methyltransferase | S-Adenosyl-L-methionine + Apigenin ⇌ Acacetin + S-Adenosyl-L-homocysteine + proton | cytosol | - | HM26_RS02830 or WP_000098886.1 | -
hydroxycinnamoyl-CoA:anthocyanidin 3,5-diglucoside 5-O-glucoside-6-O-hydroxycinnamoyltransferase | Caffeoyl-CoA + Pelargonidin 3,5-di-beta-D-glucoside ⇌ Coenzyme A + proton + Pelargonidin 3-glucoside 5-caffeoylglucoside | cytosol | - | HM26_RS14810 | -
hydroxycinnamoyl-CoA:anthocyanidin 3,5-diglucoside 5-O-glucoside-6-O-hydroxycinnamoyltransferase | Caffeoyl-CoA + Delphinidin 3,5-diglucoside ⇌ Coenzyme A + Delphinidin 3-glucoside 5-caffoyl-glucoside + proton | cytosol | - | HM26_RS14810 | -
hydroxycinnamoyl-CoA:anthocyanidin 3,5-diglucoside 5-O-glucoside-6-O-hydroxycinnamoyltransferase | 4-coumaroyl-CoA(4-) + Pelargonidin 3,5-di-beta-D-glucoside ⇌ Pelargonidin 3-O-beta-D-glucoside 5-O-(6-coumaroyl-beta-D-glucoside) + Coenzyme A | cytosol | - | HM26_RS14810 | -
hydroxycinnamoyl-CoA:anthocyanidin 3,5-diglucoside 5-O-glucoside-6-O-hydroxycinnamoyltransferase | 4-coumaroyl-CoA(4-) + Delphinidin 3,5-diglucoside ⇌ Delphinidin 3-O-beta-D-glucoside 5-O-(6-coumaroyl-beta-D-glucoside) + Coenzyme A | cytosol | - | HM26_RS14810 | -
hydroxycinnamoyl-CoA:anthocyanidin 3,5-diglucoside 5-O-glucoside-6-O-hydroxycinnamoyltransferase | Caffeoyl-CoA + Cyanin ⇌ Cyanidin 3-glucoside 5-caffeoylglucoside + Coenzyme A + proton | cytosol | - | HM26_RS14810 | -
hydroxycinnamoyl-CoA:anthocyanidin 3,5-diglucoside 5-O-glucoside-6-O-hydroxycinnamoyltransferase | 4-coumaroyl-CoA(4-) + Cyanin ⇌ Cyanidin 3-O-beta-D-glucoside 5-O-(6-coumaroyl-beta-D-glucoside) + Coenzyme A | cytosol | - | HM26_RS14810 | -
Kievitone-hydrate hydro-lyase | Kievitone hydrate ⇌ Water + Kievitone | cytosol | - | HM26_RS16260 | -
4-Methylumbelliferyl-acetate acylhydrolase | 4-Methylumbelliferyl acetate + Water ⇌ Acetate + proton + Hymecromone | cytosol | - | WP_000764314.1 or HM26_RS21215 | -
Malonyl-CoA:anthranilate N-malonyltransferase | anthranilate + Malonyl-CoA ⇌ Coenzyme A + N-Malonylanthranilate | cytosol | - | WP_001186656.1 or HM26_RS01865 | -
(R)-mandelate:NAD+ 2-oxidoreductase | Nicotinamide adenine dinucleotide + (R)-Mandelate ⇌ Benzoylformate + proton + Nicotinamide adenine dinucleotide - reduced | cytosol | - | HM26_RS09660 or WP_001289165.1 or WP_000799961.1 | -
quercetin:oxygen 2,3-oxidoreductase (decyclizing) | O2 + Quercetin ⇌ 2-Protocatechoylphloroglucinolcarboxylate + carbon monoxide | cytosol | - | WP_000639821.1 | -
(R)-(+)-Citronellal:NAD+ Oxidoreductase | Water + Nicotinamide adenine dinucleotide + (R)-(+)-Citronellal ⇌ Citronellate + 2 proton + Nicotinamide adenine dinucleotide - reduced | cytosol | - | WP_001289165.1 or WP_000799961.1 or HM26_RS09660 | -
(S)-(-)-Citronellal:NAD+ Oxidoreductase | Water + Nicotinamide adenine dinucleotide + (S)-3,7-Dimethyloct-6-enal ⇌ Citronellate + 2 proton + Nicotinamide adenine dinucleotide - reduced | cytosol | - | WP_001289165.1 or WP_000799961.1 or HM26_RS09660 | -
UDPglucose:trans-cinnamate beta-D-glucosyltransferase | trans-Cinnamate + UDPglucose ⇌ trans-Cinnamoyl beta-D-glucoside + UDP | cytosol | - | WP_001064042.1 | -
thiomorpholine-3-carboxylate:NADP+ 5,6-oxidoreductase | Nicotinamide adenine dinucleotide phosphate + Thiomorpholine 3-carboxylate ⇌ 3,4-Dehydrothiomorpholine-3-carboxylate + proton + Nicotinamide adenine dinucleotide phosphate - reduced | cytosol | - | HM26_RS05940 or WP_001028095.1 | -
thiomorpholine-3-carboxylate:NAD+ 5,6-oxidoreductase | Nicotinamide adenine dinucleotide + Thiomorpholine 3-carboxylate ⇌ 3,4-Dehydrothiomorpholine-3-carboxylate + proton + Nicotinamide adenine dinucleotide - reduced | cytosol | - | WP_001028095.1 or HM26_RS05940 | -
violaxanthin-neoxanthin isomerase (epoxide-opening) | Violaxanthin ⇌ Neoxanthin | cytosol | - | HM26_RS11600 or HM26_RS00980 | -
violaxanthin-neoxanthin isomerase (epoxide-opening) | 9-cis-Neoxanthin ⇌ 9-cis-Violaxanthin | cytosol | - | HM26_RS11600 or HM26_RS00980 | -

Genes: HM26_RS20210, WP_000816232.1, HM26_RS04905, HM26_RS14810, HM26_RS16260, WP_000764314.1, HM26_RS21215, WP_001186656.1, HM26_RS01865, WP_001550617.1, HM26_RS01720, HM26_RS09660, WP_001289165.1, WP_000799961.1, WP_000639821.1, HM26_RS02830, WP_000098886.1, WP_001064042.1, HM26_RS05940, WP_001028095.1, HM26_RS11600, HM26_RS00980